One subsystem of Latilactobacillus_curvatus_ELA214059__testmultiplegenomes.RAST.fbamodel (TheMEMOLab/SalmonMicrobialGenomeAtlas_SMGA), a genome-scale metabolic model of Latilactobacillus curvatus: 7 reactions and 5 genes.
The model file names no subsystems; reactions are grouped by the subsystem or pathway that their identifiers have in BiGG, VMH, KEGG or MetaCyc, so a group may be only a fragment of its pathway.

1. ATP:NAD+ 2'-phosphotransferase, EC 2.7.1.23
   ATP + NAD <=> NADP + ADP + H+  (cytosol_0)
   Genes: Latilactobacillus_curvatus_ELA214059__testmultiplegenomes.RAST.CDS.621

2. Nicotinamide amidohydrolase, EC 3.5.1.19, 3.5.1.4
   H2O + Nicotinamide => NH3 + Niacin  (cytosol_0)
   Genes: Latilactobacillus_curvatus_ELA214059__testmultiplegenomes.RAST.CDS.1262

3. nicotinic acid mononucleotide pyrophosphorylase, EC 2.4.2.11, 6.3.4.21
   H2O + ATP + PRPP + Niacin => ADP + Phosphate + PPi + H+ + Nicotinate ribonucleotide  (cytosol_0)
   Genes: Latilactobacillus_curvatus_ELA214059__testmultiplegenomes.RAST.CDS.901

4. ATP:nicotinamide-nucleotide adenylyltransferase, EC 2.7.7.1, 2.7.7.18
   ATP + Nicotinate ribonucleotide <=> PPi + Deamido-NAD  (cytosol_0)
   Genes: Latilactobacillus_curvatus_ELA214059__testmultiplegenomes.RAST.CDS.493

5. deamido NAD plus ammonia ligase AMP forming, EC 6.3.1.5, 6.3.5.1
   ATP + NH3 + Deamido-NAD => NAD + PPi + AMP + 2 H+  (cytosol_0)
   Genes: Latilactobacillus_curvatus_ELA214059__testmultiplegenomes.RAST.CDS.900

6. Nicotinate D ribonucleotide diphosphate phosphoribosyltransferase, EC 2.4.2.11
   PPi + Nicotinate ribonucleotide <=> PRPP + Niacin  (cytosol_0)
   Genes: Latilactobacillus_curvatus_ELA214059__testmultiplegenomes.RAST.CDS.901

7. ATP:nicotinamide-nucleotide adenylyltransferase, EC 2.7.7.1, 2.7.7.18
   ATP + Nicotinamide ribonucleotide => NAD + PPi  (cytosol_0)
   Genes: Latilactobacillus_curvatus_ELA214059__testmultiplegenomes.RAST.CDS.493

Genes: Latilactobacillus_curvatus_ELA214059__testmultiplegenomes.RAST.CDS.621, Latilactobacillus_curvatus_ELA214059__testmultiplegenomes.RAST.CDS.1262, Latilactobacillus_curvatus_ELA214059__testmultiplegenomes.RAST.CDS.493, Latilactobacillus_curvatus_ELA214059__testmultiplegenomes.RAST.CDS.901, Latilactobacillus_curvatus_ELA214059__testmultiplegenomes.RAST.CDS.900

Subsystem: Nicotinate and nicotinamide metabolism